One subsystem of Gut microbiome atlas model msp_0671, a genome-scale metabolic model of Turicibacter sanguinis 1 (metagenomic species pangenome msp_0671): 15 reactions.
The model file names no subsystems; reactions are grouped by the subsystem or pathway that their identifiers have in BiGG, VMH, KEGG or MetaCyc, so a group may be only a fragment of its pathway.

- NADH + H+ + Glycerone => NAD + Glycerol in the cytosol. Glycerol:NAD+ oxidoreductase (EC 1.1.1.6), no gene assigned.
- ATP + Glycerol => ADP + Glycerol-3-phosphate in the cytosol. ATP:glycerol 3-phosphotransferase (EC 2.7.1.30), no gene assigned.
- Glycerol-3-phosphate + Acyl-CoA => CoA + 1-Acyl-sn-glycerol 3-phosphate in the cytosol. acyl-CoA:sn-glycerol-3-phosphate 1-O-acyltransferase (EC 2.3.1.15), no gene assigned.
- 1-Acyl-sn-glycerol 3-phosphate + Acyl-CoA => CoA + 1,2-diacyl-sn-glycerol 3-phosphate in the cytosol. 1-acylglycerol-3-phosphate O-acyltransferase (EC 2.3.1.51), no gene assigned.
- NADH + H+ + D-Glyceraldehyde => NAD + Glycerol in the cytosol. Glycerol:NAD+ oxidoreductase (EC 1.1.1.1, 1.1.1.2, 1.1.1.21, 1.1.1.72), no gene assigned.
- NADPH + H+ + D-Glyceraldehyde => NADP + Glycerol in the cytosol. Glycerol:NADP+ oxidoreductase (EC 1.1.1.1, 1.1.1.2, 1.1.1.21, 1.1.1.72), no gene assigned.
- H2O + NAD + D-Glyceraldehyde => NADH + 2 H+ + Glycerate in the cytosol. D-Glyceraldehyde:NAD+ oxidoreductase (EC 1.2.1.3), no gene assigned.
- NADH + H+ + 3-Hydroxypropanal => NAD + 1,3-Propanediol in the cytosol. propane-1,3-diol:NAD+ 1-oxidoreductase (EC 1.1.1.202), no gene assigned.
- H2O + DGDG => Galactose + MGDG in the cytosol. Digalactosyl-diacylglycerol galactohydrolase (EC 3.2.1.22), no gene assigned.
- H2O + Glyceride => Carboxylic acid + H+ + Glycerol in the cytosol. Glycerol-ester acylhydrolase (EC 3.1.1.23, 3.1.1.79), no gene assigned.
- ATP + 1,2-Diacyl-sn-glycerol => ADP + 1,2-diacyl-sn-glycerol 3-phosphate in the cytosol. ATP:1,2-diacylglycerol 3-phosphotransferase (EC 2.7.1.107), no gene assigned.
- H2O + 1,2-Diacyl-sn-glycerol => Carboxylic acid + H+ + Glyceride in the cytosol. 1,2-Diacyl-sn-glycerol acylhydrolase (EC 3.1.1.3, 3.1.1.79), no gene assigned.
- UDP-glucose + 1,2-Diacyl-sn-glycerol <=> UDP + Glcbeta1->3acyl2Gro in the cytosol. UDPglucose:1,2-diacylglycerol 3-D-glucosyltransferase (EC 2.4.1.157), no gene assigned.
- UDP-glucose + Glcbeta1->3acyl2Gro <=> UDP + Diglucosyl-diacylglycerol in the cytosol. Diglucosyl diacylglycerol synthase (EC 2.4.1.-), no gene assigned.
- Phosphatidylglycerol + Diglucosyl-diacylglycerol <=> 1,2-Diacyl-sn-glycerol + Glycerophosphoglycoglycerolipid in the cytosol. Phosphatidylglycerol:membrane-derived-oligosaccharide-D-glucose (EC 2.7.8.20), no gene assigned.

Subsystem: Glycerolipid metabolism